NAD de novo biosynthesis IV (anaerobic) in an organism or community that the file does not name
Subsystem of GCA_003479805.1 (dienerlab/2026_strain_course), a genome-scale metabolic model of an organism or community that the file does not name. It holds 6 reactions and 4 genes.

1. ATP:nicotinamide-nucleotide adenylyltransferase, EC 2.7.7.18
   ATP + Nicotinamide ribonucleotide <-> PPi + NAD  (cytosol)
   Genes: QUHV01000008_1_63
   KEGG R00137; MetaNetX MNXR95841

2. glycerone phosphate:iminosuccinate alkyltransferase (cyclizing), EC 2.5.1.72
   Iminoaspartate + Glycerone-phosphate -> 2 H2O + Phosphate + Quinolinate  (cytosol)
   Genes: QUHV01000002_1_117
   KEGG R04292; MetaNetX MNXR103400

3. Nicotinate-nucleotide:pyrophosphate phosphoribosyltransferase (carboxylating), EC 2.4.2.19
   H+ + PRPP + Quinolinate -> PPi + CO2 + Nicotinate ribonucleotide  (cytosol)
   Genes: QUHV01000002_1_119
   KEGG R03348; MetaNetX MNXR101980

4. ATP:nicotinamide-nucleotide adenylyltransferase, EC 2.7.7.18
   ATP + Nicotinate ribonucleotide <-> PPi + Deamido-NAD  (cytosol)
   Genes: QUHV01000008_1_63
   KEGG R03005; MetaNetX MNXR101978

5. deamido-NAD+:ammonia ligase (AMP-forming), EC 6.3.5.1
   ATP + NH3 + Deamido-NAD -> PPi + 2 H+ + NAD + AMP  (cytosol)
   Genes: QUHV01000003_1_118
   KEGG R00189; MetaNetX MNXR101897

6. Deamido-NAD+:L-glutamine amido-ligase (AMP-forming), EC 6.3.5.1
   H2O + ATP + L-Glutamine + Deamido-NAD -> PPi + 2 H+ + NAD + AMP + L-Glutamate  (cytosol)
   Genes: QUHV01000003_1_118
   KEGG R00257; MetaNetX MNXR97678